One subsystem of iMF217_v2 (mfondi/CDKL5_recombinant_production), a genome-scale metabolic model of an organism or community that the file does not name: 3 reactions and 7 genes.
The model file names no subsystems; reactions are grouped by the subsystem or pathway that their identifiers have in BiGG, VMH, KEGG or MetaCyc, so a group may be only a fragment of its pathway.

reaction | equation | compartment | EC | gene rule | PMID
Butanoyl-CoA:(acceptor) 2,3-oxidoreductase | NAD + Butyryl-CoA <=> NADH + H+ + Crotonyl-CoA | cytosol | 1.3.1.44, 1.3.8.1 | PSHA_RS16655 or (PSHA_RS04430 and PSHA_RS09640 and PSHA_RS10515) or PSHA_RS09485 or PSHA_RS04325 | -
6-Amino-2-oxohexanoate cyclation | 2-Oxo-6-aminocaproate => H2O + H+ + delta1-Piperideine-2-carboxylate | cytosol | - | none (spontaneous) | -
L-Lysine 2,3-aminomutase | L-Lysine <=> L-beta-Lysine | cytosol | 5.4.3.2 | PSHA_RS02295 | -

Genes: PSHA_RS16655, PSHA_RS04430, PSHA_RS09640, PSHA_RS10515, PSHA_RS09485, PSHA_RS04325, PSHA_RS02295

Subsystem: Lysine degradation